One subsystem of iMG746 (Sami990/Methanogens), a genome-scale metabolic model of an organism or community that the file does not name: 56 reactions and 78 genes.

1. Trans aconitate methyltransferase, EC 2.1.1.144
   trans-Aconitate + S-Adenosyl-L-methionine => E-3-carboxy-2-pentenedioate-6-methyl-ester + S-Adenosyl-L-homocysteine  (cytoplasm)
   Genes: Mbar_A2906

2. acylphosphatase 2, EC 3.6.1.7
   Acetyl-phosphate + H2O => Acetate + H + Phosphate  (cytoplasm)
   Genes: Mbar_A3282

3. aldehyde dehydrogenase formaldehyde NAD, EC 1.2.1.46
   Formaldehyde + H2O + Nicotinamide-adenine-dinucleotide => Formate + 2 H + Nicotinamide-adenine-dinucleotide--reduced  (cytoplasm)
   Genes: Mbar_A0774 and Mbar_A0775

4. malic enzyme, EC 1.1.1.38, 1.1.1.39
   L-Malate + Nicotinamide-adenine-dinucleotide <=> CO2 + Nicotinamide-adenine-dinucleotide--reduced + Pyruvate  (cytoplasm)
   Genes: Mbar_A3045

5. UDPglucose 6 dehydrogenase
   H2O + 2 Nicotinamide-adenine-dinucleotide + UDPglucose <=> 3 H + 2 Nicotinamide-adenine-dinucleotide--reduced + UDP-D-glucuronate  (cytoplasm)
   Genes: Mbar_A1120 or Mbar_A1119

6. Glycolaldehyde dehydrogenase
   Glycolaldehyde + H2O + Nicotinamide-adenine-dinucleotide <=> Glycolate + 2 H + Nicotinamide-adenine-dinucleotide--reduced  (cytoplasm)
   Genes: Mbar_A2387

7. pyruvate synthase
   Coenzyme-A + 2 ferredoxin-oxidized-24Fe-4S + Pyruvate <=> Acetyl-CoA + CO2 + 2 ferredoxin-reduced-24Fe-4S + H  (cytoplasm)
   Genes: Mbar_A1002 and Mbar_A1000 and Mbar_A1001 and (Mbar_A3180 or Mbar_A0999)

8. pyruvate synthase
   2-Oxobutanoate + Coenzyme-A + 2 ferredoxin-oxidized-24Fe-4S <=> CO2 + 2 ferredoxin-reduced-24Fe-4S + H + Propanoyl-CoA  (cytoplasm)
   Genes: Mbar_A1002 and Mbar_A1000 and Mbar_A1001 and (Mbar_A3180 or Mbar_A0999)

9. 2 oxoisovalerate ferredoxin reductase
   3-Methyl-2-oxobutanoate + Coenzyme-A + 2 ferredoxin-oxidized-24Fe-4S <=> CO2 + 2 ferredoxin-reduced-24Fe-4S + H + Isobutyryl-CoA  (cytoplasm)
   Genes: Mbar_A2175 and Mbar_A2174 and Mbar_A2173

10. Pyruvate phosphate dikinase, EC 2.7.9.1
   ATP + Phosphate + Pyruvate => AMP + H + Phosphoenolpyruvate + Diphosphate  (cytoplasm)
   Genes: Mbar_A1396

11. UDP N acetylglucosamine 1 carboxyvinyltransferase, EC 2.5.1.7
   Phosphoenolpyruvate + UDP-N-acetyl-D-glucosamine => Phosphate + UDP-N-acetyl-3-O-1-carboxyvinyl-D-glucosamine  (cytoplasm)
   Genes: Mbar_A0022

12. UDP N acetylenolpyruvoylglucosamine reductase, EC 1.3.1.98
   H + Nicotinamide-adenine-dinucleotide-phosphate--reduced + UDP-N-acetyl-3-O-1-carboxyvinyl-D-glucosamine => Nicotinamide-adenine-dinucleotide-phosphate + UDP-N-acetylmuramate  (cytoplasm)
   Genes: Mbar_A0023

13. alcohol dehydrogenase 2 propanol  NADP, EC 1.1.1.80
   2-Propanol + Nicotinamide-adenine-dinucleotide-phosphate <=> Acetone + H + Nicotinamide-adenine-dinucleotide-phosphate--reduced  (cytoplasm)
   Genes: Mbar_A0771 or Mbar_A2344

14. alcohol dehydrogenase ethanol NADP, EC 1.1.1.1, 1.1.1.184, 1.1.1.2
   Ethanol + Nicotinamide-adenine-dinucleotide-phosphate <=> Acetaldehyde + H + Nicotinamide-adenine-dinucleotide-phosphate--reduced  (cytoplasm)
   Genes: Mbar_A0771 or Mbar_A2344

15. aldehyde dehydrogenase acetaldehyde NAD, EC 1.2.1.3, 1.2.1.5
   Acetaldehyde + H2O + Nicotinamide-adenine-dinucleotide => Acetate + 2 H + Nicotinamide-adenine-dinucleotide--reduced  (cytoplasm)
   Genes: Mbar_A2387

16. GDP 4 oxo L fucose reductase, EC 1.1.1.271
   GDP-4-oxo-L-fucose + H + Nicotinamide-adenine-dinucleotide-phosphate--reduced => GDP-L-fucose + Nicotinamide-adenine-dinucleotide-phosphate  (cytoplasm)
   Genes: Mbar_A0035 or Mbar_A0037

17. Glycerol:NADP+ oxidoreductase, EC 1.1.1.2, 1.1.1.21, 1.1.1.372
   D-Glyceraldehyde + H + Nicotinamide-adenine-dinucleotide-phosphate--reduced => Glycerol + Nicotinamide-adenine-dinucleotide-phosphate  (cytoplasm)
   Genes: Mbar_A0771 or Mbar_A2344

18. Glycerol dehydrogenase, EC 1.1.1.6
   Glycerol + Nicotinamide-adenine-dinucleotide => Dihydroxyacetone + H + Nicotinamide-adenine-dinucleotide--reduced  (cytoplasm)
   Genes: Mbar_A1432

19. Hydroxyacetone synthase
   Formaldehyde + H + Pyruvate => CO2 + Acetol  (cytoplasm)
   Genes: (Mbar_A0218 or Mbar_A0428 or Mbar_A0438 or Mbar_A2541) and Mbar_A0219

20. Acetol oxidation
   coenzyme-ferredoxin-420-2-reduced + Methylglyoxal <=> coenzyme-ferredoxin-420-2-oxidized + H + Acetol  (cytoplasm)
   Genes: Mbar_A0763 or Mbar_A2639 or Mbar_A3350

21. Alcohol dehydrogenase (L-lactaldehyde by F420)
   coenzyme-ferredoxin-420-2-reduced + Methylglyoxal <=> coenzyme-ferredoxin-420-2-oxidized + H + L-Lactaldehyde  (cytoplasm)

22. L fuculose 1 phosphate aldolase, EC 4.1.2.17
   L-Fuculose-1-phosphate <=> Dihydroxyacetone-phosphate + L-Lactaldehyde  (cytoplasm)
   Genes: Mbar_A1249

23. D Fructose 1 phosphate D glyceraldehyde 3 phosphate lyase, EC 4.1.2.13
   D-Fructose-1-phosphate <=> Dihydroxyacetone-phosphate + D-Glyceraldehyde  (cytoplasm)
   Genes: Mbar_A0753 or Mbar_A0920

24. 6 deoxy 5 ketofructose 1 phosphate synthase 3 (from f1p)
   D-Fructose-1-phosphate + Methylglyoxal <=> 6-deoxy-5-ketofructose-1-phosphate + D-Glyceraldehyde  (cytoplasm)
   Genes: Mbar_A0176 or Mbar_A2224

25. 6 deoxy 5 ketofructose 1 phosphate synthase 2 (from fdp), EC 2.2.1.11
   D-Fructose-1-6-bisphosphate + Methylglyoxal <=> 6-deoxy-5-ketofructose-1-phosphate + Glyceraldehyde-3-phosphate  (cytoplasm)
   Genes: Mbar_A0176 or Mbar_A2224

26. transketolase, EC 2.2.1.1
   D-Erythrose-4-phosphate + D-Xylulose-5-phosphate <=> D-Fructose-6-phosphate + Glyceraldehyde-3-phosphate  (cytoplasm)

27. mannose 6 phosphate isomerase, EC 5.3.1.8
   D-Mannose-6-phosphate <=> D-Fructose-6-phosphate  (cytoplasm)
   Genes: Mbar_A3140

28. Arabino-3-hexulose-6-P Isomerase
   Arabino-3-hexulose-6-P <=> D-Fructose-6-phosphate  (cytoplasm)
   Genes: Mbar_A3132

29. 6 deoxy 5 ketofructose 1 phosphate synthase 3 (from f1p)
   Glyceraldehyde-3-phosphate => Phosphate + Methylglyoxal  (cytoplasm)
   Genes: Mbar_A0934

30. Pyridoxal 5-phosphate synthase, EC 4.3.3.6
   Glyceraldehyde-3-phosphate + L-Glutamine + alpha-D-Ribose-5-phosphate => L-Glutamate + 3 H2O + H + Phosphate + Pyridoxal 5'-phosphate  (cytoplasm)
   Genes: Mbar_A3580 and Mbar_A3581

31. glyceraldehyde ferredoxin oxidoreductase
   2 ferredoxin-oxidized-24Fe-4S + D-Glyceraldehyde + H2O => 2 ferredoxin-reduced-24Fe-4S + R-Glycerate + 3 H  (cytoplasm)
   Genes: Mbar_A0696

32. galactose 1 phosphate uridylyltransferase, EC 2.7.7.10, 2.7.7.64
   alpha-D-Galactose-1-phosphate + H + UTP <=> Diphosphate + UDPgalactose  (cytoplasm)
   Genes: Mbar_A0295

33. UDPglucose 4 epimerase, EC 5.1.3.2
   UDPglucose <=> UDPgalactose  (cytoplasm)
   Genes: Mbar_A0021 or Mbar_A0036 or Mbar_A1122

34. hexokinase D fructoseATP, EC 2.7.1.1, 2.7.1.4
   ATP + D-Fructose => ADP + D-Fructose-6-phosphate + H  (cytoplasm)
   Genes: Mbar_A2838

35. homospermidine synthase, EC 2.5.1.44
   2 Putrescine => sym-Homospermidine + Ammonium  (cytoplasm)
   Genes: Mbar_A2685

36. mannose 1 phosphate guanylyltransferase GDP reversible
   GDP + H + D-Mannose-1-phosphate <=> GDP-D-mannose + Phosphate  (cytoplasm)
   Genes: Mbar_A0229 or Mbar_A1937

37. GDP D mannose dehydratase, EC 4.2.1.47
   GDP-D-mannose => GDP-4-dehydro-6-deoxy-D-mannose + H2O  (cytoplasm)
   Genes: Mbar_A0034

38. GDP 4 dehydro 6 deoxy D mannose epimerase, EC 5
   GDP-4-dehydro-6-deoxy-D-mannose => GDP-4-oxo-L-fucose  (cytoplasm)
   Genes: Mbar_A0037 or Mbar_A0035

39. Phosphoglycolate phosphatase, EC 3.1.3.18
   2-Phosphoglycolate + H2O => Glycolate + Phosphate  (cytoplasm)
   Genes: Mbar_A2726 or Mbar_A2894

40. phosphomannomutase, EC 5.4.2.8
   D-Mannose-1-phosphate <=> D-Mannose-6-phosphate  (cytoplasm)
   Genes: Mbar_A0721 or Mbar_A2225

41. inorganic diphosphatase, EC 3.6.1.1
   H2O + Diphosphate => H + 2 Phosphate  (cytoplasm)
   Genes: Mbar_A1481 or Mbar_A3712

42. Propionate kinase, EC 2.7.2.15
   ADP + Propanoyl-phosphate <=> ATP + Propionate-n-C30  (cytoplasm)
   Genes: Mbar_A1820

43. ribokinase, EC 2.7.1.15
   ATP + D-Ribose => ADP + H + alpha-D-Ribose-5-phosphate  (cytoplasm)
   Genes: Mbar_A2903

44. ribulose bisphosphate carboxylase, EC 4.1.1.39
   CO2 + H2O + D-Ribulose-1-5-bisphosphate => 2 3-Phospho-D-glycerate + 2 H  (cytoplasm)
   Genes: Mbar_A0902

45. GTP:alpha-D-mannose-1-phosphate guanylyltransferase, EC 2.7.7.13
   GTP + H + D-Mannose-1-phosphate => GDP-D-mannose + Diphosphate  (cytoplasm)
   Genes: Mbar_A0229 or Mbar_A1937

46. CTP:riboflavin 5'-phosphotransferase
   CTP + Riboflavin <=> CDP + FMN + H  (cytoplasm)
   Genes: Mbar_A1523

47. myo-inositol 3-phosphatase, EC 3.1.3.25
   H2O + 1D-myo-Inositol 3-phosphate => myo-Inositol + Phosphate  (cytoplasm)
   Genes: Mbar_A2190

48. inositol 2 dehydrogenase, EC 1.1.1.18
   myo-Inositol + Nicotinamide-adenine-dinucleotide => 2-Inosose + H + Nicotinamide-adenine-dinucleotide--reduced  (cytoplasm)
   Genes: Mbar_A1138

49. Fructose 1 phosphate synthase
   D-Fructose-1-6-bisphosphate + H2O => D-Fructose-1-phosphate + Phosphate  (cytoplasm)

50. Ribulose-5-P Synthetase
   Formaldehyde + D-Ribulose-5-phosphate <=> Arabino-3-hexulose-6-P  (cytoplasm)
   Genes: Mbar_A0935

51. ADPribose hydrolase, EC 3.6.1.13
   H2O + ADPribose => AMP + 2 H + alpha-D-Ribose-5-phosphate  (cytoplasm)
   Genes: Mbar_A0887

52. UTP glucose 1 phosphate uridylyltransferase irreversible, EC 2.7.7.64, 2.7.7.9
   D-Glucose-1-phosphate + H + UTP => Diphosphate + UDPglucose  (cytoplasm)
   Genes: Mbar_A1121 or Mbar_A2905

53. glycogen synthase UDPGlc
   UDPglucose => Glycogen + H + UDP  (cytoplasm)
   Genes: Mbar_A0296

54. glucan 1 4 alpha glucosidase
   Glycogen + H2O => D-Glucose  (cytoplasm)
   Genes: Mbar_A0540 or Mbar_A1916

55. glycogen phosphorylase
   Glycogen + Phosphate => D-Glucose-1-phosphate  (cytoplasm)
   Genes: Mbar_A1369 or Mbar_A3653 or Mbar_A3640 or Mbar_A2997

56. phosphoglucomutase, EC 5.4.2.2, 5.4.2.5, 5.4.2.8
   D-Glucose-1-phosphate <=> D-Glucose-6-phosphate  (cytoplasm)
   Genes: Mbar_A0192 or Mbar_A0742 or Mbar_A2021

Genes: Mbar_A2906, Mbar_A3282, Mbar_A0771, Mbar_A2344, Mbar_A0774, Mbar_A0775, Mbar_A2387, Mbar_A0753, Mbar_A0920, Mbar_A1249, Mbar_A0295, Mbar_A1121, Mbar_A2905, Mbar_A0037, Mbar_A0035, Mbar_A0540, Mbar_A1916, Mbar_A1369, Mbar_A3653, Mbar_A3640, Mbar_A2997, Mbar_A0296, Mbar_A0034, Mbar_A2838, Mbar_A2685, Mbar_A1138, Mbar_A0229, Mbar_A1937, Mbar_A3140, Mbar_A3045, Mbar_A2726, Mbar_A2894, Mbar_A0192, Mbar_A0742, Mbar_A2021, Mbar_A0721, Mbar_A2225, Mbar_A1002, Mbar_A1000, Mbar_A1001, Mbar_A3180, Mbar_A0999, Mbar_A1481, Mbar_A3712, Mbar_A1820, Mbar_A1396, Mbar_A2903, Mbar_A0902, Mbar_A0022, Mbar_A0023, Mbar_A0021, Mbar_A0036, Mbar_A1122, Mbar_A1120, Mbar_A1119, Mbar_A2175, Mbar_A2174, Mbar_A2173, Mbar_A1523, Mbar_A2190, Mbar_A0176, Mbar_A2224, Mbar_A0934, Mbar_A0218, Mbar_A0428, Mbar_A0438, Mbar_A2541, Mbar_A0219, Mbar_A0763, Mbar_A2639, Mbar_A3350, Mbar_A3132, Mbar_A0935, Mbar_A0696, Mbar_A3580, Mbar_A3581, Mbar_A1432, Mbar_A0887

Subsystem: Central Metabolism